Bacteroides cellulosilyticus DSM 14838 (cgj-tang/MAMBO_MCMC_run): Pentose and glucuronate interconversions
Organism: Bacteroides cellulosilyticus DSM 14838
3 reactions and 5 genes.
The model file names no subsystems; reactions are grouped by the subsystem or pathway that their identifiers have in BiGG, VMH, KEGG or MetaCyc, so a group may be only a fragment of its pathway.

1. L-ribulose-5-phosphate 3-epimerase, EC 5.1.3.22, 5.-.-.-
   L-Ribulose 5-phosphate <=> L-Xylulose 5-phosphate  (cytosol)
   Genes: 537012.5.peg.724 [g692]

2. Rhamnulokinase, EC 2.7.1.5
   ATP + L-xylulose <=> ADP + H+ + L-Xylulose 1-phosphate  (cytosol)
   Genes: 0000000.0.peg.1523 [g699]

3. UDPglucoseNAD+ oxidoreductase, EC 1.1.1.22
   H2O + 2 NAD+ + UDPglucose <=> 3 H+ + 2 NADH + UDP-D-glucuronate  (cytosol)
   Genes: 0000000.0.peg.3144 [g789] or 0000000.0.peg.376 [g790] or 0000000.0.peg.4295 [g791]